One subsystem of SRR9219816.asm1 (Gibbons-Lab/2021_microbiome_course_data), a genome-scale metabolic model of an organism or community that the file does not name: 25 reactions and 10 genes.
The model file names no subsystems; reactions are grouped by the subsystem or pathway that their identifiers have in BiGG, VMH, KEGG or MetaCyc, so a group may be only a fragment of its pathway.

reaction | equation | compartment | EC | gene rule | PMID
Acetyl-CoA acyltransferase (hexadecanoyl-CoA), (r) | 3-Oxooctadecanoyl-CoA + CoA <-> Acetyl-CoA + Palmitoyl-CoA (n-C16:0CoA) | cytosol | - | k141_35_48 | -
Acetyl-CoA C-acetyltransferase | 2 Acetyl-CoA <-> Acetoacetyl-CoA + CoA | cytosol | 2.3.1.9 | k141_35_48 | -
3-hydroxyacyl-CoA dehydrogenase (acetoacetyl-CoA) | Acetoacetyl-CoA + H+ + NADH <-> (S)-3-Hydroxybutanoyl-CoA + NAD+ | cytosol | 1.1.1.35 | k141_15_185 | -
3-hydroxyacyl-CoA dehydratase (3-hydroxybutanoyl-CoA) | (S)-3-Hydroxybutanoyl-CoA <-> Crotonoyl-CoA + H2O | cytosol | 4.2.1.150, 4.2.1.17, 4.2.1.55 | k141_25_188 | -
Acetyl-CoA C-acyltransferase (butanoyl-CoA) (r) | Acetyl-CoA + Butanoyl-CoA <-> 3-Oxohexanoyl-CoA + CoA | cytosol | 2.3.1.16, 2.3.1.9 | k141_35_48 | -
Acetyl-CoA C-acyltransferase (hexanoyl-CoA) (r) | Acetyl-CoA + Hexanoyl-CoA (n-C6:0CoA) <-> 3-Oxooctanoyl-CoA + CoA | cytosol | 2.3.1.9 | k141_35_48 | -
Acetyl-CoA C-acyltransferase (octanoyl-CoA) (r) | Acetyl-CoA + Octanoyl-CoA (n-C8:0CoA) <-> 3-Oxodecanoyl-CoA + CoA | cytosol | 2.3.1.16, 2.3.1.9 | k141_35_48 | -
Acetyl-CoA C-acyltransferase (decanoyl-CoA) (r) | Acetyl-CoA + Decanoyl-CoA (n-C10:0CoA) <-> 3-Oxododecanoyl-CoA + CoA | cytosol | 2.3.1.9 | k141_35_48 | -
Acetyl-CoA C-acyltransferase (dodecanoyl-CoA) (r) | Acetyl-CoA + Dodecanoyl-CoA (n-C12:0CoA) <-> 3-Oxotetradecanoyl-CoA + CoA | cytosol | 2.3.1.16, 2.3.1.9 | k141_35_48 | -
Acetyl-CoA C-acyltransferase (tetradecanoyl-CoA) (r) | Acetyl-CoA + Tetradecanoyl-CoA (n-C14:0CoA) <-> 3-Oxohexadecanoyl-CoA + CoA | cytosol | 2.3.1.155, 2.3.1.16, 2.3.1.9 | k141_35_48 | -
Acetyl-CoA carboxylase | Acetyl-CoA + ATP + Bicarbonate -> ADP + H+ + Malonyl CoA + Phosphate | cytosol | 6.4.1.2 | k141_27_22 or k141_27_23 or k141_27_24 or k141_43_119 or (k141_27_22 and k141_27_23) or (k141_27_22 and k141_27_24) or (k141_27_20 and k141_27_22 and k141_27_23 and k141_27_24) or (k141_27_20 and k141_27_22 and k141_27_23 and k141_27_24 and k141_43_119) | -
Malonyl-CoA-ACP transacylase | Acyl carrier protein + Malonyl CoA <-> CoA + Malonyl-[acyl-carrier protein] | cytosol | 2.3.1.-, 2.3.1.0, 2.3.1.39, 2.3.1.85, 2.3.1.86 | k141_15_217 or k141_27_17 or (k141_15_217 and k141_27_17) | -
Acetyl-CoA C-acyltransferase (3-oxovaleryl-CoA) | Acetyl-CoA + Propanoyl-CoA <-> 3-Ocopentanoyl-CoA + CoA | cytosol | - | k141_35_48 | -
3-hydroxyacyl-CoA dehydrogenase (3-hydroxyacyl-CoA dehydrogenase (3-oxovaleryl-CoA)) | 3-Ocopentanoyl-CoA + H+ + NADH <-> 3-Hydroxypentoyl-CoA + NAD+ | cytosol | - | - | -
3-hydroxyacyl-CoA dehydratase (3-hydroxypentanoyl-CoA) | 3-Hydroxypentoyl-CoA <-> H2O + Pent-2-enoyl-CoA | cytosol | - | k141_25_188 | -
3-cis-2-trans-enoyl-CoA isomerase | Tetradecenoyl-CoA (n-C14:1CoA) <-> Trans-Tetradec-2-enoyl-CoA | cytosol | 5.3.3.8 | k141_25_188 | -
3-hydroxyacyl-CoA dehydratase (3-hydroxytetradecanoyl-CoA) | (S)-3-Hydroxytetradecanoyl-CoA <-> H2O + Trans-Tetradec-2-enoyl-CoA | cytosol | 4.2.1.17, 4.2.1.74 | k141_25_188 | -
3-cis-2-trans-enoyl-CoA isomerase | Hexadecenoyl-CoA (n-C16:1CoA) <-> Trans-Hexadec-2-enoyl-CoA | cytosol | 5.3.3.8 | k141_25_188 | -
3-hydroxyacyl-CoA dehydratase (3-hydroxyhexadecanoyl-CoA) | (S)-3-Hydroxyhexadecanoyl-CoA <-> H2O + Trans-Hexadec-2-enoyl-CoA | cytosol | 4.2.1.17, 4.2.1.74 | k141_25_188 | -
3-cis-2-trans-enoyl-CoA isomerase | Octadecenoyl-CoA (n-C18:1CoA) <-> Trans-Octadec-2-enoyl-CoA | cytosol | 5.3.3.8 | k141_25_188 | -
3-hydroxyacyl-CoA dehydratase (3-hydroxyoctadecanoyl-CoA) | (S)-3-Hydroxyoctadecanoyl-CoA <-> H2O + Trans-Octadec-2-enoyl-CoA | cytosol | 4.2.1.134, 4.2.1.17 | k141_25_188 | -
3-hydroxyacyl-CoA dehydratase (3-hydroxyhexanoyl-CoA) | (S)-3-Hydroxyhexanoyl-CoA <-> H2O + Trans-Hex-2-enoyl-CoA | cytosol | 4.2.1.17, 4.2.1.74 | k141_25_188 | -
3-hydroxyacyl-CoA dehydratase (3-hydroxyoctanoyl-CoA) | (S)-3-Hydroxyoctanoyl-CoA <-> H2O + Trans-Oct-2-enoyl-CoA | cytosol | 4.2.1.17, 4.2.1.74 | k141_25_188 | -
3-hydroxyacyl-CoA dehydratase (3-hydroxydecanoyl-CoA) | (S)-3-Hydroxydecanoyl-CoA <-> Trans-Dec-2-enoyl-CoA + H2O | cytosol | 4.2.1.17, 4.2.1.74 | k141_25_188 | -
3-hydroxyacyl-CoA dehydratase (3-hydroxydodecanoyl-CoA) | (S)-3-Hydroxydodecanoyl-CoA <-> Trans-Dodec-2-enoyl-CoA + H2O | cytosol | 4.2.1.17, 4.2.1.74 | k141_25_188 | -

Genes: k141_35_48, k141_27_22, k141_27_23, k141_27_24, k141_43_119, k141_27_20, k141_25_188, k141_15_185, k141_15_217, k141_27_17

Subsystem: Membrane Lipid Metabolism